One subsystem of iCN718 strain model 470.3356, a genome-scale metabolic model of Acinetobacter baumannii strain 470.3356: 5 reactions and 4 genes.

1. OGDE1
   2 Oxoadipate + Lipoamide C8H15NOS2 → S-Glutaryldihydrolipoamide + CO2  (cytosol)
   Genes: ABAYE0780

2. Glutaryl CoAdihydrolipoamide S succinyltransferase, EC 2.3.1.61
   S-Glutaryldihydrolipoamide + CoA ⇌ Dihydrolipoamide C8H17NOS2 + Glutaryl-CoA mitochondria  (cytosol)
   Genes: ABAYE0781

3. GCDH
   Glutaryl-CoA mitochondria ⇌ Crotonoyl-CoA + CO2  (cytosol)
   Genes: ABAYE3097

4. ABSD
   L-Lysine + NADPH + O2 ⇌ NADP+ + Nhlys  (cytosol)
   Genes: ABAYE1094

5. ALDH_1
   H2O + (S)-Methylmalonate semialdehyde + NAD+ ⇌ 2 H+ + Methylmalonate + NADH  (cytosol)

Subsystem: Lysine degradation